Cofactor and Prosthetic Group Biosynthesis, FeS clusters metabolism in an organism or community that the file does not name
Subsystem of CP000712 (sDiegoMart/coralme), a genome-scale metabolic model of an organism or community that the file does not name. It holds 3 reactions and 5 genes.
The model file names no subsystems; reactions are grouped by the subsystem or pathway that their identifiers have in BiGG, VMH, KEGG or MetaCyc, so a group may be only a fragment of its pathway.

reaction | equation | compartment | EC | gene rule | PMID
I2FE2SSfdx: ISC 2Fe 2S Synthesis | 2 Fe2+ + IscU scaffold protein + 2 IscS with bound sulfur + 2 Ferredoxin oxided form 2Fe 2S -> 4 H+ + IscU with bound [2Fe-2S] cluster + 2 IscS sulfur acceptor protein + 2 Ferredoxin oxided form 2Fe 2S | cytosol | 2.8.1.7 | G_PA14_14800 and G_PA14_14750 and (G_PA14_14730 or G_PA14_37830) and G_PA14_14740 | -
I2FE2SS2fdx: ISC 2Fe 2S Synthesis II | 2 Fe2+ + IscU with bound [2Fe-2S] cluster + 2 IscS with bound sulfur + 2 Ferredoxin oxided form 2Fe 2S -> 4 H+ + 2 IscS sulfur acceptor protein + IscU with two bound [2Fe-2S] clusters + 2 Ferredoxin oxided form 2Fe 2S | cytosol | 2.8.1.7 | G_PA14_14800 and G_PA14_14750 and (G_PA14_14730 or G_PA14_37830) and G_PA14_14740 | -
I4FE4SRfdx: ISC 4Fe 4S Reduction | 4 H+ + IscU with two bound [2Fe-2S] clusters + 2 Ferredoxin oxided form 2Fe 2S -> IscU with bound [4Fe-4S] cluster + 2 Ferredoxin oxided form 2Fe 2S | cytosol | - | G_PA14_14800 and G_PA14_14740 | -